Arginine and proline metabolism in Serratia fonticola DSM 4576
Subsystem of EMBL GEMs Serratia fonticola DSM 4576, a genome-scale metabolic model of Serratia fonticola DSM 4576. It holds 46 reactions and 48 genes.
The model file names no subsystems; reactions are grouped by the subsystem or pathway that their identifiers have in BiGG, VMH, KEGG or MetaCyc, so a group may be only a fragment of its pathway.

- N2-Acetyl-L-ornithine + H2O => Acetate + Ornithine in the cytosol. Acetylornithine deacetylase (EC 3.5.1.16), encoded by WP_024482862.1.
- Carbamoyl phosphate + Ornithine <=> L-Citrulline + H+ + Phosphate in the cytosol. Ornithine carbamoyltransferase (EC 2.1.3.3), encoded by argF [WP_024485837_1] or ygeW [WP_024486332_1].
- L-Aspartate + ATP + L-Citrulline => AMP + N(omega)-(L-Arginino)succinate + H+ + Diphosphate in the cytosol. Argininosuccinate synthase (EC 6.3.4.5), encoded by argH [WP_024482859_1] or WN53_RS06935 [WP_024482860_1].
- N(omega)-(L-Arginino)succinate <=> L-Arginine + Fumarate in the cytosol. Argininosuccinate lyase (EC 4.3.2.1), encoded by argH [WP_024482859_1].
- L-Arginine + H+ => Agmatine + CO2 in the cytosol. Arginine decarboxylase (EC 4.1.1.19), encoded by speA [WP_024484363_1] or WN53_RS07730 [WP_024484679_1].
- Agmatine + H2O => Putrescine + Urea in the cytosol. Agmatinase (EC 3.5.3.11), encoded by speB [WP_024484368_1].
- 2-Oxoglutarate + Putrescine => 4-Aminobutanal + L-Glutamate in the cytosol. Putrescine Transaminase (EC 2.6.1.82), no gene assigned.
- 4-Aminobutanal + H2O + NAD+ => 4-Aminobutanoate + 2 H+ + NADH in the cytosol. Aminobutyraldehyde dehydrogenase (EC 1.2.1.3), encoded by patD [WP_024484259_1] or WN53_RS02565 [WP_024484381_1].
- 4-Aminobutanoate + 2-Oxoglutarate => L-Glutamate + Succinic semialdehyde in the cytosol. 4-aminobutyrate transaminase (EC 2.6.1.19), encoded by WN53_RS04485 [WP_024483077_1].
- Acetyl-CoA + L-Glutamate => N-Acetyl-L-glutamate + CoA + H+ in the cytosol. N-acetylglutamate synthase (EC 2.3.1.1), encoded by fabY [WP_024482957_1] or argA [WP_024484291_1].
- N-Acetyl-L-glutamate + ATP => N-Acetyl-L-glutamyl 5-phosphate + ADP in the cytosol. Acetylglutamate kinase (EC 2.7.2.8), encoded by argB [WP_021181908_1].
- N-Acetyl-L-glutamate 5-semialdehyde + NADP+ + Phosphate <=> N-Acetyl-L-glutamyl 5-phosphate + H+ + NADPH in the cytosol. N-acetyl-g-glutamyl-phosphate reductase (EC 1.2.1.38), encoded by argC [WP_024482861_1].
- N2-Acetyl-L-ornithine + 2-Oxoglutarate <=> N-Acetyl-L-glutamate 5-semialdehyde + L-Glutamate in the cytosol. Acetylornithine transaminase (EC 2.6.1.11), encoded by argD [WP_024482717_1] or WN53_RS23595 [WP_046808329_1].
- N-Acetyl-L-glutamate 5-semialdehyde + H2O => Acetate + L-Glutamate 5-semialdehyde in the cytosol. N-acetylornithine deacetylase, encoded by WP_024482862.1.
- L-Glutamate 5-semialdehyde => 1-Pyrroline-5-carboxylate + H+ + H2O in the cytosol. L-glutamate 5-semialdehyde dehydratase (spontaneous), spontaneous (no gene).
- 1-Pyrroline-5-carboxylate + 2 H2O + NAD+ => L-Glutamate + H+ + NADH in the cytosol. 1-pyrroline-5-carboxylate dehydrogenase (EC 1.5.1.12), encoded by putA [WP_024485640_1].
- ATP + L-Glutamate => ADP + L-Glutamate 5-phosphate in the cytosol. Glutamate 5-kinase (EC 2.7.2.11), encoded by proB [WP_024483654_1].
- L-Glutamate 5-phosphate + H+ + NADPH => L-Glutamate 5-semialdehyde + NADP+ + Phosphate in the cytosol. Glutamate-5-semialdehyde dehydrogenase (EC 1.2.1.41), encoded by WP_024483655.1.
- L-Glutamate + 2-keto-4-methylthiobutyrate => 2-Oxoglutarate + L-Methionine in the cytosol. 2-keto-4-methylthiobutyrate transamination (EC 2.6.1.5, 2.6.1.57), encoded by WN53_RS05380 [WP_024483973_1] or gsiC [WP_024485756_1] or WN53_RS24270 [WP_046808340_1].
- 2-Oxoglutarate + N2-Succinyl-L-ornithine => L-Glutamate + N2-Succinyl-L-glutamate 5-semialdehyde in the cytosol. Succinylornithine transaminase (EC 2.6.1.81), encoded by argD [WP_024482717_1] or astB [WP_046808327_1] or WN53_RS23595 [WP_046808329_1].
- H2O + NAD+ + N2-Succinyl-L-glutamate 5-semialdehyde => 2 H+ + NADH + N2-Succinyl-L-glutamate in the cytosol. Succinylglutamic semialdehyde dehydrogenase (EC 1.2.1.71), encoded by astD [WP_046808328_1].
- H2O + N2-Succinyl-L-glutamate => L-Glutamate + Succinate in the cytosol. Succinylglutamate desuccinylase (EC 3.5.1.96), encoded by astE [WP_024486821_1].
- 1-Pyrroline-5-carboxylate + 2 H+ + NADPH => NADP+ + L-Proline in the cytosol. Pyrroline-5-carboxylate reductase (EC 1.5.1.2), encoded by proC [WP_024484042_1].
- FAD + L-Proline => 1-Pyrroline-5-carboxylate + FADH2 + H+ in the cytosol. Proline dehydrogenase (EC 1.5.99.8), encoded by putA [WP_024485640_1].
- H+ + NADH + Succinic semialdehyde <=> Gamma-hydroxybutyrate + NAD+ in the cytosol. Gamma-hydroxybutyrate dehydrogenase (NADH) (EC 1.1.1.61), encoded by yihU [WP_024484839_1].
- H2O + NAD+ + Succinic semialdehyde => 2 H+ + NADH + Succinate in the cytosol. Succinate-semialdehyde dehydrogenase (NAD) (EC 1.2.1.24), encoded by WN53_RS04480 [WP_021180637_1] or WN53_RS16235 [WP_024485758_1].
- H2O + NADP+ + Succinic semialdehyde => 2 H+ + NADPH + Succinate in the cytosol. Succinate-semialdehyde dehydrogenase (NADP) (EC 1.2.1.79), encoded by WN53_RS04480 [WP_021180637_1] or WN53_RS16235 [WP_024485758_1].
- S-Adenosylmethioninamine + Putrescine => 5-Methylthioadenosine + H+ + Spermidine in the cytosol. Spermidine synthase (EC 2.5.1.16), encoded by speE [WP_024484339_1].
- 5-Methylthioadenosine + H2O => 5-Methylthio-D-ribose + Adenine in the cytosol. Methylthioadenosine nucleosidase (EC 3.2.2.9), encoded by mtnN [WP_024483476_1] or WN53_RS08500 [WP_046808045_1].
- 5-Methylthio-D-ribose + ATP => ADP + H+ + 5-Methylthio-5-deoxy-D-ribose 1-phosphate in the cytosol. 5-methylthioribose kinase (EC 2.7.1.100), encoded by mtnK [WP_024483639_1].
- 5-Methylthio-5-deoxy-D-ribose 1-phosphate <=> 5-Methylthio-5-deoxy-D-ribulose 1-phosphate in the cytosol. 5-methylthioribose-1-phosphate isomerase (EC 5.3.1.23), encoded by mtnA [WP_024483638_1].
- 5-Methylthio-5-deoxy-D-ribulose 1-phosphate => H2O + 2,3-diketo-5-methylthio-1-phosphopentane in the cytosol. 5-Methylthio-5-deoxy-D-ribulose 1-phosphate dehydratase (EC 4.2.1.109), encoded by WN53_RS13515 [WP_024483636_1].
- 3 H2O + 2,3-diketo-5-methylthio-1-phosphopentane => Formate + 6 H+ + Phosphate + 2-keto-4-methylthiobutyrate in the cytosol. 2 3 diketo 5 methylthio 1 phosphopentane degradation reaction, no gene assigned.
- ATP + Reduced glutathione + Spermidine => ADP + Glutathionylspermidine + H+ + Phosphate in the cytosol. Glutathionylspermidine synthetase (EC 6.3.1.8, 6.3.1.9), encoded by WN53_RS04240 [WP_024483037_1].
- Glutathionylspermidine + H2O => Reduced glutathione + Spermidine in the cytosol. Glutathionylspermidine amidase (EC 3.5.1.-, 3.5.1.78), encoded by WN53_RS04240 [WP_024483037_1].
- L-Arginine + Pyruvate <=> L-Alanine + 2-Oxoarginine in the cytosol. L Arginine pyruvate transaminase (EC 2.6.1.84), encoded by WN53_RS23605 [WP_024485426_1].
- H+ + 2-Oxoarginine => CO2 + 4-Guanidinobutanal in the cytosol. Oxoarginine decarboxylase (EC 4.1.1.75), encoded by WN53_RS02560 [WP_021179772_1].
- H2O + NAD+ + 4-Guanidinobutanal => 2 H+ + NADH + 4 Guanidinobutanoate in the cytosol. 4 Guanidinobutanoate (EC 1.2.1.54), encoded by WN53_RS02565 [WP_024484381_1].
- H2O + 4 Guanidinobutanoate => 4-Aminobutanoate + Urea in the cytosol. 4-Guanidinobutanoate amidinohydrolase (EC 3.5.3.7), no gene assigned.
- L-Arginine + Succinyl-CoA => CoA + H+ + N2-Succinyl-L-arginine in the cytosol. Arginine succinyltransferase (EC 2.3.1.109), encoded by astA [WP_024486977_1].
- 2 H+ + 2 H2O + N2-Succinyl-L-arginine => CO2 + 2 Ammonium + N2-Succinyl-L-ornithine in the cytosol. Succinylarginine dihydrolase (EC 3.5.3.23), encoded by astB [WP_046808327_1] or WN53_RS23595 [WP_046808329_1].
- H+ + Ornithine => CO2 + Putrescine in the cytosol. Ornithine Decarboxylase (EC 4.1.1.17), encoded by speF [WP_024483388_1] or speF [WP_024483781_1].
- S-Adenosyl-L-methionine + H+ => S-Adenosylmethioninamine + CO2 in the cytosol. Adenosylmethionine decarboxylase (EC 4.1.1.50), encoded by speD [WP_024484338_1].
- H2O + L-Prolinylglycine => Glycine + L-Proline in the cytosol. Aminopeptidase (pro-gly), encoded by pepD [WP_024483651_1] or pepB [WP_024484242_1] or pepN [WP_024484582_1] or pepA [WP_024486368_1].
- L-Arginine + H+ => Agmatine + CO2 in the periplasm. Arginine decarboxylase (EC 4.1.1.19), encoded by speA [WP_024484363_1].
- 2 ATP + L-Glutamine + H2O + Bicarbonate => 2 ADP + Carbamoyl phosphate + L-Glutamate + 2 H+ + Phosphate in the cytosol. Carbamoyl-phosphate synthase (glutamine-hydrolysing) (EC 6.3.5.5), encoded by carB [WP_024483568_1] or carA [WP_037411486_1] or (carB [WP_024483568_1] and carA [WP_037411486_1]).

Genes: WN53_RS04485, patD, WN53_RS02565, argB, fabY, argA, WP_024482862.1, argD, WN53_RS23595, speD, speB, argC, pepD, pepB, pepN, pepA, speA, WN53_RS07730, argH, WN53_RS06935, WN53_RS23605, astA, carB, carA, WP_024483655.1, yihU, proB, WN53_RS04240, WN53_RS13515, mtnN, WN53_RS08500, mtnA, mtnK, WN53_RS02560, argF, ygeW, speF, putA, proC, astB, astE, astD, speE, WN53_RS04480, WN53_RS16235, WN53_RS05380, gsiC, WN53_RS24270